Valine, leucine, and isoleucine metabolism in Enterococcus faecium HF50106
Subsystem of AGORA2 Enterococcus faecium HF50106, a genome-scale metabolic model of Enterococcus faecium HF50106, version 2.01. It holds 7 reactions and 4 genes.

reaction | equation | compartment | EC | gene rule | PMID
pyruvatethiamin diphosphate acetaldehydetransferase | H+ + Pyruvate + Thiamine diphosphate -> CO2 + Hydroxy ethyl Thiamin diphosphate | cytosol | 2.2.1.6 | SS1_RS10205 or (SS1_RS07805 and SS1_RS07810) | -
Isoleucine Transaminase | 2-Oxoglutarate + L-isoleucine <-> 3-methyl-2-oxopentanoate + L-glutamate | cytosol | 2.6.1.42 | 1157482.3.1578_18.peg | -
2-oxoisovalerate dehydrogenase (acylating; 3-methyl-2-oxopentanoate) | 3-methyl-2-oxopentanoate + CoA + NAD+ -> 2-methylbutanoyl-CoA(4-) + CO2 + NADH | cytosol | 1.2.1.25 | - | -
Leucine Transaminase | 2-Oxoglutarate + L-leucine <-> 4-methyl-2-oxopentanoate + L-glutamate | cytosol | 2.6.1.42, 2.6.1.6, 2.6.1.67 | 1157482.3.1578_18.peg | -
2-oxoisovalerate dehydrogenase (acylating; 4-methyl-2-oxopentaoate) | 4-methyl-2-oxopentanoate + CoA + NAD+ <-> CO2 + Isovaleryl-CoA + NADH | cytosol | 1.2.1.25 | - | -
Valine Transaminase | 2-Oxoglutarate + L-valine <-> 3-methyl-2-oxobutanoate + L-glutamate | cytosol | 2.6.1.42, 2.6.1.6 | 1157482.3.1578_18.peg | -
Lipoamide synthase | S-Acetyldihydrolipoamide + Thiamine diphosphate -> Hydroxy ethyl Thiamin diphosphate + lipoamide | cytosol | 1.2.4.1 | SS1_RS07805 and SS1_RS07810 | -

Genes: SS1_RS10205, SS1_RS07805, SS1_RS07810, 1157482.3.1578_18.peg